De Novo Triacylglycerol Biosynthesis TG(14:0/24:1(15Z)/22:5(7Z,10Z,13Z,16Z,19Z)) (SMP0016597, PW017472)

Organism: Homo sapiens
Category: Metabolic

Description
A triglyceride (TG, triacylglycerol, TAG, or triacylglyceride) is an ester derived from glycerol and three fatty acids. Triglycerides are the main constituents of body fat in humans and other animals, as well as vegetable fat. They are also present in the blood to enable the bidirectional transference of adipose fat and blood glucose from the liver, and are a major component of human skin oils. (Wikipedia) De novo biosynthesis of triglycerides is also known as the phosphatidic acid pathway, and it is mainly associated with the liver and adipose tissue. All membrane-localized enzymes are coloured dark green in the image. First, dihydroxyacetone phosphate (or glycerone phosphate) from glycolysis is used by the cytosolic enzyme glycerol-3-phosphate dehydrogenase [NAD(+)] to synthesize sn-glycerol 3-phosphate. Second, the mitochondrial outer membrane enzyme glycerol-3-phosphate acyltransferase esterifies an acyl-group to the sn-1 position of sn-glycerol 3-phosphate to form 1-acyl-sn-glycerol 3-phosphate (lysophosphatidic acid or LPA). The next three steps are localized to the endoplasmic reticulum membrane. The enzyme 1-acyl-sn-glycerol-3-phosphate acyltransferase converts LPA into phosphatidic acid (1,2-diacyl-sn-glycerol 3-phosphate) by esterifying an acyl-group to the sn-2 position of the glycerol backbone. Next, magnesium-dependent phosphatidate phosphatase catalyzes the conversion of phosphatidic acid into diacylglycerol. Last, the enzyme diacylglycerol O-acyltransferase synthesizes triacylglycerol from diacylglycerol and a fatty acyl-CoA.

Steps
1. NADH + Dihydroxyacetone phosphate + Hydrogen Ion => NAD + Glycerol 3-phosphate; catalyst: Glycerol-3-phosphate dehydrogenase [NAD(+)], cytoplasmic (GPD1)
2. Tetradecanoyl-CoA + Glycerol 3-phosphate => Coenzyme A + LPA(14:0/0:0); catalyst: Glycerol-3-phosphate acyltransferase 1, mitochondrial (GPAM)
3. Nervonoyl-CoA + LPA(14:0/0:0) => Coenzyme A + PA(14:0/24:1(15Z)); catalyst: 1-acyl-sn-glycerol-3-phosphate acyltransferase alpha (AGPAT1)
4. PA(14:0/24:1(15Z)) + Water => DG(14:0/24:1(15Z)/0:0) + Phosphate; catalyst: Phosphatidate phosphatase LPIN1 (LPIN1)
5. Clupanodonoyl-CoA + DG(14:0/24:1(15Z)/0:0) => Coenzyme A + TG(14:0/24:1(15Z)/22:5(7Z,10Z,13Z,16Z,19Z)); catalyst: Diacylglycerol O-acyltransferase 1 (DGAT1)

Linked pathways
Glycolysis via Dihydroxyacetone phosphate

Proteins
Glycerol-3-phosphate acyltransferase 1, mitochondrial (GPAM, Q9HCL2); Glycerol-3-phosphate dehydrogenase [NAD(+)], cytoplasmic (GPD1, P21695); 1-acyl-sn-glycerol-3-phosphate acyltransferase alpha (AGPAT1, Q99943); Diacylglycerol O-acyltransferase 1 (DGAT1, O75907); Phosphatidate phosphatase LPIN1 (LPIN1, Q14693)

Metabolites
Clupanodonoyl-CoA; Coenzyme A; DG(14:0/24:1(15Z)/0:0); Dihydroxyacetone phosphate; Glycerol 3-phosphate; Hydrogen Ion; LPA(14:0/0:0); NAD; NADH; Nervonoyl-CoA; PA(14:0/24:1(15Z)); Phosphate; TG(14:0/24:1(15Z)/22:5(7Z,10Z,13Z,16Z,19Z)); Tetradecanoyl-CoA; Water

References
PMID 18238778, PMID 21873652, PMID 16214399, PMID 8944226, PMID 24549054, PMID 7772607, PMID 14702039, PMID 17974005